One subsystem of KBase model GCF_000661895.1, a genome-scale metabolic model of Rubrobacter radiotolerans: 5 reactions and 6 genes.
The model file names no subsystems; reactions are grouped by the subsystem or pathway that their identifiers have in BiGG, VMH, KEGG or MetaCyc, so a group may be only a fragment of its pathway.

1. dTTP:alpha-D-glucose-1-phosphate thymidylyltransferase, EC 2.7.7.24
   Glucose-1-phosphate + TTP <-> PPi + dTDPglucose  (cytosol)
   Genes: RRADSPS_RS01155

2. dTDPglucose 4,6-hydro-lyase, EC 4.2.1.46
   dTDPglucose -> H2O + dTDP-4-oxo-6-deoxy-D-glucose  (cytosol)
   Genes: RRADSPS_RS01150

3. dTDP-4-dehydro-6-deoxy-D-glucose 3,5-epimerase, EC 5.1.3.13
   dTDP-4-oxo-6-deoxy-D-glucose <-> dTDP-4-oxo-L-rhamnose  (cytosol)
   Genes: RRADSPS_RS01160 and RRADSPS_RS13675

4. dTDP-6-deoxy-L-mannose:NADP+ 4-oxidoreductase, EC 1.1.1.133
   NADP + dTDP-rhamnose <-> NADPH + H+ + dTDP-4-oxo-L-rhamnose  (cytosol)
   Genes: RRADSPS_RS01180

5. ATP:D-glucose 6-phosphotransferase, EC 2.7.1.1, 2.7.1.2
   ATP + D-Glucose <-> ADP + H+ + D-glucose-6-phosphate  (cytosol)
   Genes: RRADSPS_RS00920

Subsystem: Streptomycin biosynthesis